One subsystem of EMBL GEMs Propionibacterium namnetense NTS 31307302, a genome-scale metabolic model of Propionibacterium namnetense NTS 31307302: 6 reactions and 7 genes.
The model file names no subsystems; reactions are grouped by the subsystem or pathway that their identifiers have in BiGG, VMH, KEGG or MetaCyc, so a group may be only a fragment of its pathway.

1. Aldehyde dehydrogenase  formaldehyde  NAD, EC 1.2.1.46
   Formaldehyde + H2O + NAD+ -> Formate + 2 H+ + NADH  (cytosol)
   Genes: WP_063811717.1

2. FORMCOAL
   ATP + CoA + Formate -> AMP + Formyl-CoA + Diphosphate  (cytosol)

3. Formyl coa hydrolase, EC 3.1.2.10
   Formyl-CoA + H2O -> CoA + Formate + H+  (cytosol)
   Genes: WP_002548956.1

4. CYTBD2
   2 H+ [cytosol] + Menaquinol 8 [cytosol] + 0.5 O2 [cytosol] -> H2O [cytosol] + Menaquinone 8 [cytosol] + 2 H+ [extracellular space]
   Genes: WP_063810767.1 and WP_063810769.1 and WP_063810770.1 and WP_082863953.1

5. MYCTR
   NADP+ + 2 Mycothiol (reduced) <-> H+ + NADPH + Mycothiol (oxidized - dimer)  (cytosol)
   Genes: WP_063810829.1

6. MYCTR2
   Oxidized glutathione + 2 Mycothiol (reduced) <-> 2 Reduced glutathione + Mycothiol (oxidized - dimer)  (cytosol)
   Genes: WP_063810829.1

Subsystem: Redox Metabolism